Pyrimidine metabolism in an organism or community that the file does not name
Subsystem of bacIII-FNE-F8 (celawson87/reverseEcology), a genome-scale metabolic model of an organism or community that the file does not name. It holds 39 reactions and 33 genes.
The model file names no subsystems; reactions are grouped by the subsystem or pathway that their identifiers have in BiGG, VMH, KEGG or MetaCyc, so a group may be only a fragment of its pathway.

1. ATP:nucleoside-diphosphate phosphatransferase (rxn00117_c), EC 2.7.4.6
   ATP + UDP <=> ADP + UTP  (cytosol)
   Genes: bacIII-FNE-F8_CDS_8309

2. UTP:ammonia ligase(ADP-forming) (rxn00410_c), EC 6.3.4.2
   ATP + NH3 + UTP <=> ADP + Phosphate + CTP + 2 H+  (cytosol)
   Genes: bacIII-FNE-F8_CDS_8215

3. ATP:nucleoside-diphosphate phosphatransferase (rxn00409_c), EC 2.7.4.6
   ATP + CDP <=> ADP + CTP  (cytosol)
   Genes: bacIII-FNE-F8_CDS_8309

4. UTP:cytidine 5'-phosphotransferase (rxn00368_c), EC 2.7.1.48
   UTP + Cytidine <=> UDP + CMP  (cytosol)
   Genes: bacIII-FNE-F8_CDS_8315

5. UTP:ammonia ligase(ADP-forming) (rxn00412_c), EC 6.3.4.2
   H2O + ATP + L-Glutamine + UTP => ADP + Phosphate + L-Glutamate + CTP + 2 H+  (cytosol)
   Genes: bacIII-FNE-F8_CDS_8215

6. P1,P4-Bis(5'-nucleosyl)-tetraphosphate nucleotidohydrolase (rxn00714_c), EC 3.6.1.17
   H2O + UppppU => UTP + UMP  (cytosol)
   Genes: bacIII-FNE-F8_CDS_9698

7. Uridine 5'-monophosphate phosphohydrolase (rxn00708_c), EC 3.1.3.5
   H2O + UMP => Phosphate + H+ + Uridine  (cytosol)
   Genes: bacIII-FNE-F8_CDS_6087

8. ITP:uridine 5'-phosphotransferase (rxn00715_c), EC 2.7.1.48
   ITP + Uridine <=> IDP + UMP  (cytosol)
   Genes: bacIII-FNE-F8_CDS_8315

9. ITP:cytidine 5'-phosphotransferase (rxn00707_c), EC 2.7.1.48
   ITP + Cytidine <=> CMP + IDP  (cytosol)
   Genes: bacIII-FNE-F8_CDS_7231

10. ATP:uridine 5'-phosphotransferase (rxn00709_c), EC 2.7.1.48
   ATP + Uridine <=> ADP + UMP  (cytosol)
   Genes: bacIII-FNE-F8_CDS_8315

11. GTP:uridine 5'-phosphotransferase (rxn00713_c), EC 2.7.1.48
   GTP + Uridine <=> GDP + UMP  (cytosol)
   Genes: bacIII-FNE-F8_CDS_8315

12. ATP:CMP phosphotransferase (rxn01219_c), EC 2.7.4.14, 2.7.4.25
   ATP + dCMP <=> ADP + dCDP  (cytosol)
   Genes: bacIII-FNE-F8_CDS_7231

13. ATP:nucleoside-diphosphate phosphatransferase (rxn01673_c), EC 2.7.4.6
   ATP + dCDP <=> ADP + dCTP  (cytosol)
   Genes: bacIII-FNE-F8_CDS_8309

14. (S)-Dihydroorotate:oxygen oxidoreductase (rxn01360_c), EC 1.3.3.1, 1.3.98.1
   O2 + S-Dihydroorotate => H2O2 + Orotate  (cytosol)
   Genes: bacIII-FNE-F8_CDS_3867

15. Orotidine-5'-phosphate:pyrophosphate phosphoribosyltransferase (rxn01362_c), EC 2.4.2.10
   PRPP + Orotate => PPi + Orotidylic acid  (cytosol)
   Genes: bacIII-FNE-F8_CDS_9697

16. Orotidine-5'-phosphate carboxy-lyase (rxn00710_c), EC 4.1.1.23
   H+ + Orotidylic acid => CO2 + UMP  (cytosol)
   Genes: bacIII-FNE-F8_CDS_5968

17. Cytidine-5'-monophosphate phosphohydrolase (rxn00363_c), EC 3.1.3.5, 3.1.3.91
   H2O + CMP => Phosphate + H+ + Cytidine  (cytosol)
   Genes: bacIII-FNE-F8_CDS_6087

18. GTP:cytidine 5'-phosphotransferase (rxn00369_c), EC 2.7.1.-, 2.7.1.48
   GTP + Cytidine <=> GDP + CMP  (cytosol)
   Genes: bacIII-FNE-F8_CDS_8315

19. Cytidine aminohydrolase (rxn01368_c), EC 3.5.4.5
   H2O + H+ + Cytidine => NH3 + Uridine  (cytosol)
   Genes: bacIII-FNE-F8_CDS_9180

20. ATP:cytidine 5'-phosphotransferase (rxn00365_c), EC 2.7.1.-, 2.7.1.213, 2.7.1.48
   ATP + Cytidine <=> ADP + CMP  (cytosol)
   Genes: bacIII-FNE-F8_CDS_8315

21. ATP:CMP phosphotransferase (rxn00364_c), EC 2.7.4.14, 2.7.4.25
   ATP + CMP <=> ADP + CDP  (cytosol)
   Genes: bacIII-FNE-F8_CDS_7231

22. 2'-Deoxycytidine diphosphate:oxidized-thioredoxin 2'-oxidoreductase (rxn06076_c), EC 1.17.4.1
   CDP + trdrd => H2O + dCDP + trdox  (cytosol)
   Genes: (bacIII-FNE-F8_CDS_8674 or bacIII-FNE-F8_CDS_8075) or (bacIII-FNE-F8_CDS_8673 or bacIII-FNE-F8_CDS_8113)

23. TRDR (rxn05289_c), EC 1.6.4.5, 1.8.1.9
   NADPH + H+ + trdox <=> NADP + trdrd  (cytosol)
   Genes: bacIII-FNE-F8_CDS_6514 or bacIII-FNE-F8_CDS_7981 or bacIII-FNE-F8_CDS_5467

24. 2'-Deoxyuridine 5'-diphosphate:oxidized-thioredoxin (rxn06075_c), EC 1.17.4.1
   UDP + trdrd => H2O + dUDP + trdox  (cytosol)
   Genes: (bacIII-FNE-F8_CDS_8674 or bacIII-FNE-F8_CDS_8075) or (bacIII-FNE-F8_CDS_8673 or bacIII-FNE-F8_CDS_8113)

25. ATP:nucleoside-diphosphate phosphatransferase (rxn01678_c), EC 2.7.4.6
   ATP + dUDP <=> ADP + dUTP  (cytosol)
   Genes: bacIII-FNE-F8_CDS_8309

26. 2'-Deoxycytidine 5'-monophosphate phosphohydrolase (rxn01218_c), EC 3.1.3.-, 3.1.3.5
   H2O + dCMP => Phosphate + H+ + Deoxycytidine  (cytosol)
   Genes: bacIII-FNE-F8_CDS_6087

27. Deoxycytidine aminohydrolase (rxn01800_c), EC 3.5.4.14, 3.5.4.5
   H2O + H+ + Deoxycytidine => NH3 + Deoxyuridine  (cytosol)
   Genes: bacIII-FNE-F8_CDS_9180

28. ATP:deoxyuridine 5'-phosphotransferase (rxn01518_c), EC 2.7.1.21
   ATP + Deoxyuridine <=> ADP + dUMP  (cytosol)
   Genes: bacIII-FNE-F8_CDS_8671

29. 5,10-Methylenetetrahydrofolate:dUMP C-methyltransferase (rxn01520_c), EC 2.1.1.45
   5-10-Methylenetetrahydrofolate + dUMP => dTMP + Dihydrofolate  (cytosol)
   Genes: bacIII-FNE-F8_CDS_9270

30. ATP:thymidine 5'-phosphotransferase (rxn01143_c), EC 2.7.1.21
   ATP + Thymidine <=> ADP + dTMP  (cytosol)
   Genes: bacIII-FNE-F8_CDS_8671

31. Thymidylate 5'-phosphohydrolase (rxn01145_c), EC 3.1.3.35, 3.1.3.5
   H2O + dTMP => Phosphate + H+ + Thymidine  (cytosol)
   Genes: bacIII-FNE-F8_CDS_6087

32. 5'-nucleotidase (dUMP) (rxn01521_c), EC 3.1.3.5
   H2O + dUMP => Phosphate + H+ + Deoxyuridine  (cytosol)
   Genes: bacIII-FNE-F8_CDS_6087 or bacIII-FNE-F8_CDS_9115

33. deoxyuridine:orthophosphate 2-deoxy-D-ribosyltransferase (rxn01799_c), EC 2.4.2.1, 2.4.2.23, 2.4.2.3
   Phosphate + H+ + Deoxyuridine <=> Uracil + deoxyribose-1-phosphate  (cytosol)
   Genes: bacIII-FNE-F8_CDS_5509 or bacIII-FNE-F8_CDS_6437

34. UMP:pyrophosphate phosphoribosyltransferase (rxn00711_c), EC 2.4.2.9
   Uracil + PRPP => PPi + UMP  (cytosol)
   Genes: (bacIII-FNE-F8_CDS_6066 or bacIII-FNE-F8_CDS_7029) and (bacIII-FNE-F8_CDS_6066 or bacIII-FNE-F8_CDS_7029)

35. Uracil hydro-lyase (adding D-ribose 5-phosphate) (rxn00776_c), EC 3.2.-.-, 4.2.1.70
   Uracil + ribose-5-phosphate => H2O + Pseudouridine 5'-phosphate  (cytosol)
   Genes: (bacIII-FNE-F8_CDS_8645 and bacIII-FNE-F8_CDS_9796) or unknown genes and bacIII-FNE-F8_CDS_5550 and unknown gene and bacIII-FNE-F8_CDS_5665)

36. (S)-Dihydroorotate amidohydrolase (rxn01465_c), EC 3.5.2.3
   H2O + S-Dihydroorotate <=> H+ + N-Carbamoyl-L-aspartate  (cytosol)
   Genes: bacIII-FNE-F8_CDS_5453 or bacIII-FNE-F8_CDS_7179

37. Carbon-dioxide:L-glutamine amido-ligase (ADP-forming, (rxn00414_c), EC 6.3.5.5
   H2O + 2 ATP + L-Glutamine + H2CO3 => 2 ADP + Phosphate + L-Glutamate + H+ + Carbamoylphosphate  (cytosol)
   Genes: bacIII-FNE-F8_CDS_6063 and bacIII-FNE-F8_CDS_5877

38. Carbamoyl-phosphate:L-aspartate carbamoyltransferase (rxn01018_c), EC 2.1.3.2
   L-Aspartate + Carbamoylphosphate => Phosphate + 2 H+ + N-Carbamoyl-L-aspartate  (cytosol)
   Genes: bacIII-FNE-F8_CDS_7030

39. ATP:nucleoside-diphosphate phosphatransferase (rxn01512_c), EC 2.7.4.6
   ATP + dTDP <=> ADP + TTP  (cytosol)
   Genes: bacIII-FNE-F8_CDS_8309

Genes: bacIII-FNE-F8_CDS_8315, bacIII-FNE-F8_CDS_8309, bacIII-FNE-F8_CDS_7030, bacIII-FNE-F8_CDS_8671, bacIII-FNE-F8_CDS_5968, bacIII-FNE-F8_CDS_9698, bacIII-FNE-F8_CDS_9180, bacIII-FNE-F8_CDS_7231, bacIII-FNE-F8_CDS_8215, bacIII-FNE-F8_CDS_6066, bacIII-FNE-F8_CDS_7029, bacIII-FNE-F8_CDS_8645, bacIII-FNE-F8_CDS_9796, bacIII-FNE-F8_CDS_5550, bacIII-FNE-F8_CDS_5665, bacIII-FNE-F8_CDS_3867, bacIII-FNE-F8_CDS_6087, bacIII-FNE-F8_CDS_9270, bacIII-FNE-F8_CDS_5453, bacIII-FNE-F8_CDS_7179, bacIII-FNE-F8_CDS_8674, bacIII-FNE-F8_CDS_8075, bacIII-FNE-F8_CDS_8673, bacIII-FNE-F8_CDS_8113, bacIII-FNE-F8_CDS_9115, bacIII-FNE-F8_CDS_6063, bacIII-FNE-F8_CDS_5877, bacIII-FNE-F8_CDS_6514, bacIII-FNE-F8_CDS_7981, bacIII-FNE-F8_CDS_5467, bacIII-FNE-F8_CDS_9697, bacIII-FNE-F8_CDS_5509, bacIII-FNE-F8_CDS_6437